997890.6 (emmamglass/PATHGENN): Retinol metabolism
Organism: Bacteroides uniformis CL03T12C37
3 reactions and 2 genes.
The model file names no subsystems; reactions are grouped by the subsystem or pathway that their identifiers have in BiGG, VMH, KEGG or MetaCyc, so a group may be only a fragment of its pathway.
Identifiers like bfr:BF1290 are KEGG genes, often of other species, which seem to stand in for this genome's matching genes.

1. Retinol Dehydrogenase (rxn32074_c), EC 1.1.1.1, 1.1.1.105
   Retinol + NAD <=> Retinal + NADH + H+  (cytosol)
   Genes: bfr:BF1290

2. Retinol: Nadp+ Oxidoreductase (rxn33016_c), EC 1.1.1.-, 1.1.1.300
   NADP + Retinol <=> NADPH + H+ + Retinal  (cytosol)
   Genes: bvu:BVU_1966

3. rxn11894 (rxn11894_c), EC 1.1.1.-
   9-cis-Retinol + NADP <=> 9-cis-Retinal + NADPH + H+  (cytosol)
   Genes: bvu:BVU_1966